AGORA2 Ruminiclostridium nov ERR2221177: Peptide metabolism
Organism: Ruminiclostridium nov ERR2221177
18 reactions and 2 genes.

1. Hydrolysis of L-alanyl-L-aspartate, EC 3.4.11.23
   L-alanyl-L-aspartate + Water <=> L-alanine + L-aspartate  (cytosol)
   Genes: ERR2221177.contigs.RAST.CDS.915 or ERR2221177.contigs.RAST.CDS.191

2. Hydrolysis of L-alanyl-L-glutamine, EC 3.4.11.23
   L-alanyl-L-glutamine + Water <=> L-alanine + L-glutamine  (cytosol)
   Genes: ERR2221177.contigs.RAST.CDS.915 or ERR2221177.contigs.RAST.CDS.191

3. Hydrolysis of L-alanyl-L-glutamate, EC 3.4.11.23
   L-alanyl-L-glutamate + Water <=> L-alanine + L-glutamate  (cytosol)
   Genes: ERR2221177.contigs.RAST.CDS.915 or ERR2221177.contigs.RAST.CDS.191

4. Hydrolysis of L-alanylglycine, EC 3.4.11.23
   L-alanylglycine + Water <=> L-alanine + Glycine  (cytosol)
   Genes: ERR2221177.contigs.RAST.CDS.915 or ERR2221177.contigs.RAST.CDS.191

5. Hydrolysis of L-alanyl-L-histidine, EC 3.4.11.23
   L-alanyl-L-histidine + Water <=> L-alanine + L-histidine  (cytosol)
   Genes: ERR2221177.contigs.RAST.CDS.915 or ERR2221177.contigs.RAST.CDS.191

6. Hydrolysis of L-alanyl-L-leucine, EC 3.4.11.23
   L-alanyl-L-leucine + Water <=> L-alanine + L-leucine  (cytosol)
   Genes: ERR2221177.contigs.RAST.CDS.915 or ERR2221177.contigs.RAST.CDS.191

7. Hydrolysis of L-alanyl-L-threonine, EC 3.4.11.23
   L-alanyl-L-threonine + Water <=> L-alanine + L-threonine  (cytosol)
   Genes: ERR2221177.contigs.RAST.CDS.915 or ERR2221177.contigs.RAST.CDS.191

8. Hydrolysis of L-methionyl-L-alanine, EC 3.4.11.23
   Water + L-methionyl-L-alanine <=> L-alanine + L-methionine  (cytosol)
   Genes: ERR2221177.contigs.RAST.CDS.915 or ERR2221177.contigs.RAST.CDS.191

9. Hydrolysis of Glycyl-L-methionine, EC 3.4.11.23
   Glycyl-L-methionine + Water <=> Glycine + L-methionine  (cytosol)
   Genes: ERR2221177.contigs.RAST.CDS.915 or ERR2221177.contigs.RAST.CDS.191

10. Hydrolysis of Glycyl-L-asparagine, EC 3.4.11.23
   Glycyl-L-asparagine + Water <=> L-asparagine + Glycine  (cytosol)
   Genes: ERR2221177.contigs.RAST.CDS.915 or ERR2221177.contigs.RAST.CDS.191

11. Hydrolysis of Glycyl-L-aspartate, EC 3.4.11.23
   Glycyl-L-aspartate + Water <=> L-aspartate + Glycine  (cytosol)
   Genes: ERR2221177.contigs.RAST.CDS.915 or ERR2221177.contigs.RAST.CDS.191

12. Hydrolysis of Glycyl-L-glutamine, EC 3.4.11.23
   Glycyl-L-glutamine + Water <=> L-glutamine + Glycine  (cytosol)
   Genes: ERR2221177.contigs.RAST.CDS.915 or ERR2221177.contigs.RAST.CDS.191

13. Hydrolysis of Glycyl-L-glutamate, EC 3.4.11.23
   Glycyl-L-glutamate + Water <=> L-glutamate + Glycine  (cytosol)
   Genes: ERR2221177.contigs.RAST.CDS.915 or ERR2221177.contigs.RAST.CDS.191

14. Hydrolysis of Glycylleucine, EC 3.4.11.2
   Glycylleucine + Water <=> Glycine + L-leucine  (cytosol)
   Genes: ERR2221177.contigs.RAST.CDS.915 or ERR2221177.contigs.RAST.CDS.191

15. Hydrolysis of Glycylphenylalanine, EC 3.4.11.2
   Glycylphenylalanine + Water <=> Glycine + L-phenylalanine  (cytosol)
   Genes: ERR2221177.contigs.RAST.CDS.915 or ERR2221177.contigs.RAST.CDS.191

16. Hydrolysis of Prolylglycine, EC 3.4.13.18
   Glycylproline + Water <=> Glycine + L-proline  (cytosol)
   Genes: ERR2221177.contigs.RAST.CDS.915 or ERR2221177.contigs.RAST.CDS.191

17. Hydrolysis of Glycyl-L-tyrosine, EC 3.4.11.23
   Glycyl-L-tyrosine + Water <=> Glycine + L-tyrosine  (cytosol)
   Genes: ERR2221177.contigs.RAST.CDS.915 or ERR2221177.contigs.RAST.CDS.191

18. Gly-Cys aminopeptidase
   Gly-Cys + Water => L-cysteine + Glycine  (cytosol)
   Genes: ERR2221177.contigs.RAST.CDS.915 or ERR2221177.contigs.RAST.CDS.191

Genes: ERR2221177.contigs.RAST.CDS.915, ERR2221177.contigs.RAST.CDS.191